Reactions with no subsystem in an organism or community that the file does not name (part 127 of 494)
Subsystem of ME_matrix_GlcAer_WT (opencobra/cobratoolbox), a genome-scale metabolic model of an organism or community that the file does not name. It holds 61636 reactions.

- 900 H2O + rib_70_elo1_b1912_5_cplx -> 900 EF-G.GDP + 900 EF-Tu.GDP + 95 ala1_tRNA + 35 ala2_tRNA + 40 arg1_tRNA + 5 argX_tRNA + 15 asn1_tRNA + 30 asp1_tRNA + 5 cysT_tRNA + 5 fmet_tRNA + 10 gln1_tRNA + 10 gln2_tRNA + 25 glu1_tRNA + 20 gly1_tRNA + 5 glyU_tRNA + 1800 H+ + 10 hisR_tRNA + 60 ile1_tRNA + 40 leu1_tRNA + 35 leu2_tRNA + 35 leuU_tRNA + 5 leuW_tRNA + 5 leuZ_tRNA + 20 lys1_tRNA + 25 met1_tRNA + 4525 mg2 + 65 phe1_tRNA + 1800 Phosphate + 15 pro1_tRNA + 15 pro2_tRNA + 5 proM_tRNA + rib_70_elo2_b1912_5_cplx + 5 ser1_tRNA + 5 ser2_tRNA + 5 ser3_tRNA + 5 serT_tRNA + 25 serV_tRNA + 20 thr1_tRNA + 15 thr2_tRNA + 10 thr3_tRNA + 10 thrU_tRNA + 55 trpT_tRNA + 20 tyr1_tRNA + 60 val1_tRNA + 25 val2_tRNA + 10 val3_tRNA. tl_elo_b1912_5_rib2, no gene assigned.
- 3486 EF-G.GTP + 238 EF-Tu.GTP.ala1-tRNA + 70 EF-Tu.GTP.ala2-tRNA + 224 EF-Tu.GTP.arg1-tRNA + 42 EF-Tu.GTP.argX-tRNA + 84 EF-Tu.GTP.asn1-tRNA + 126 EF-Tu.GTP.asp1-tRNA + 182 EF-Tu.GTP.gln1-tRNA + 56 EF-Tu.GTP.gln2-tRNA + 294 EF-Tu.GTP.glu1-tRNA + 168 EF-Tu.GTP.gly1-tRNA + 14 EF-Tu.GTP.glyT-tRNA + 70 EF-Tu.GTP.glyU-tRNA + 70 EF-Tu.GTP.hisR-tRNA + 224 EF-Tu.GTP.ile1-tRNA + 28 EF-Tu.GTP.ile2-tRNA + 224 EF-Tu.GTP.leu1-tRNA + 70 EF-Tu.GTP.leu2-tRNA + 28 EF-Tu.GTP.leuU-tRNA + 14 EF-Tu.GTP.leuW-tRNA + 28 EF-Tu.GTP.leuZ-tRNA + 182 EF-Tu.GTP.lys1-tRNA + 56 EF-Tu.GTP.met1-tRNA + 154 EF-Tu.GTP.phe1-tRNA + 56 EF-Tu.GTP.pro1-tRNA + 42 EF-Tu.GTP.pro2-tRNA + 28 EF-Tu.GTP.proL-tRNA + 42 EF-Tu.GTP.proM-tRNA + 14 EF-Tu.GTP.ser1-tRNA + 28 EF-Tu.GTP.ser2-tRNA + 28 EF-Tu.GTP.serT-tRNA + 84 EF-Tu.GTP.serV-tRNA + 70 EF-Tu.GTP.thr1-tRNA + 28 EF-Tu.GTP.thr2-tRNA + 112 EF-Tu.GTP.thr3-tRNA + 14 EF-Tu.GTP.tyr1-tRNA + 154 EF-Tu.GTP.val1-tRNA + 70 EF-Tu.GTP.val2-tRNA + 70 EF-Tu.GTP.val3-tRNA + 17430 mg2 + rib_ini_b1917_14 -> rib_70_elo1_b1917_14_cplx. tl_elo_b1917_14_rib1, no gene assigned.
- 3472 H2O + rib_70_elo1_b1917_14_cplx -> 3472 EF-G.GDP + 3472 EF-Tu.GDP + 238 ala1_tRNA + 70 ala2_tRNA + 224 arg1_tRNA + 42 argX_tRNA + 84 asn1_tRNA + 126 asp1_tRNA + 14 fmet_tRNA + 182 gln1_tRNA + 42 gln2_tRNA + 294 glu1_tRNA + 168 gly1_tRNA + 14 glyT_tRNA + 70 glyU_tRNA + 6944 H+ + 70 hisR_tRNA + 224 ile1_tRNA + 28 ile2_tRNA + 224 leu1_tRNA + 70 leu2_tRNA + 28 leuU_tRNA + 14 leuW_tRNA + 28 leuZ_tRNA + 182 lys1_tRNA + 56 met1_tRNA + 17430 mg2 + 154 phe1_tRNA + 6944 Phosphate + 56 pro1_tRNA + 42 pro2_tRNA + 28 proL_tRNA + 42 proM_tRNA + rib_70_elo2_b1917_14_cplx + 14 ser1_tRNA + 28 ser2_tRNA + 28 serT_tRNA + 84 serV_tRNA + 70 thr1_tRNA + 28 thr2_tRNA + 112 thr3_tRNA + 14 tyr1_tRNA + 154 val1_tRNA + 70 val2_tRNA + 70 val3_tRNA. tl_elo_b1917_14_rib2, no gene assigned.
- 249 EF-G.GTP + 17 EF-Tu.GTP.ala1-tRNA + 5 EF-Tu.GTP.ala2-tRNA + 16 EF-Tu.GTP.arg1-tRNA + 3 EF-Tu.GTP.argX-tRNA + 6 EF-Tu.GTP.asn1-tRNA + 9 EF-Tu.GTP.asp1-tRNA + 13 EF-Tu.GTP.gln1-tRNA + 4 EF-Tu.GTP.gln2-tRNA + 21 EF-Tu.GTP.glu1-tRNA + 12 EF-Tu.GTP.gly1-tRNA + EF-Tu.GTP.glyT-tRNA + 5 EF-Tu.GTP.glyU-tRNA + 5 EF-Tu.GTP.hisR-tRNA + 16 EF-Tu.GTP.ile1-tRNA + 2 EF-Tu.GTP.ile2-tRNA + 16 EF-Tu.GTP.leu1-tRNA + 5 EF-Tu.GTP.leu2-tRNA + 2 EF-Tu.GTP.leuU-tRNA + EF-Tu.GTP.leuW-tRNA + 2 EF-Tu.GTP.leuZ-tRNA + 13 EF-Tu.GTP.lys1-tRNA + 4 EF-Tu.GTP.met1-tRNA + 11 EF-Tu.GTP.phe1-tRNA + 4 EF-Tu.GTP.pro1-tRNA + 3 EF-Tu.GTP.pro2-tRNA + 2 EF-Tu.GTP.proL-tRNA + 3 EF-Tu.GTP.proM-tRNA + EF-Tu.GTP.ser1-tRNA + 2 EF-Tu.GTP.ser2-tRNA + 2 EF-Tu.GTP.serT-tRNA + 6 EF-Tu.GTP.serV-tRNA + 5 EF-Tu.GTP.thr1-tRNA + 2 EF-Tu.GTP.thr2-tRNA + 8 EF-Tu.GTP.thr3-tRNA + EF-Tu.GTP.tyr1-tRNA + 11 EF-Tu.GTP.val1-tRNA + 5 EF-Tu.GTP.val2-tRNA + 5 EF-Tu.GTP.val3-tRNA + 1245 mg2 + rib_ini_b1917_1 -> rib_70_elo1_b1917_1_cplx. tl_elo_b1917_1_rib1, no gene assigned.
- 248 H2O + rib_70_elo1_b1917_1_cplx -> 248 EF-G.GDP + 248 EF-Tu.GDP + 17 ala1_tRNA + 5 ala2_tRNA + 16 arg1_tRNA + 3 argX_tRNA + 6 asn1_tRNA + 9 asp1_tRNA + fmet_tRNA + 13 gln1_tRNA + 3 gln2_tRNA + 21 glu1_tRNA + 12 gly1_tRNA + glyT_tRNA + 5 glyU_tRNA + 496 H+ + 5 hisR_tRNA + 16 ile1_tRNA + 2 ile2_tRNA + 16 leu1_tRNA + 5 leu2_tRNA + 2 leuU_tRNA + leuW_tRNA + 2 leuZ_tRNA + 13 lys1_tRNA + 4 met1_tRNA + 1245 mg2 + 11 phe1_tRNA + 496 Phosphate + 4 pro1_tRNA + 3 pro2_tRNA + 2 proL_tRNA + 3 proM_tRNA + rib_70_elo2_b1917_1_cplx + ser1_tRNA + 2 ser2_tRNA + 2 serT_tRNA + 6 serV_tRNA + 5 thr1_tRNA + 2 thr2_tRNA + 8 thr3_tRNA + tyr1_tRNA + 11 val1_tRNA + 5 val2_tRNA + 5 val3_tRNA. tl_elo_b1917_1_rib2, no gene assigned.
- 1743 EF-G.GTP + 119 EF-Tu.GTP.ala1-tRNA + 35 EF-Tu.GTP.ala2-tRNA + 112 EF-Tu.GTP.arg1-tRNA + 21 EF-Tu.GTP.argX-tRNA + 42 EF-Tu.GTP.asn1-tRNA + 63 EF-Tu.GTP.asp1-tRNA + 91 EF-Tu.GTP.gln1-tRNA + 28 EF-Tu.GTP.gln2-tRNA + 147 EF-Tu.GTP.glu1-tRNA + 84 EF-Tu.GTP.gly1-tRNA + 7 EF-Tu.GTP.glyT-tRNA + 35 EF-Tu.GTP.glyU-tRNA + 35 EF-Tu.GTP.hisR-tRNA + 112 EF-Tu.GTP.ile1-tRNA + 14 EF-Tu.GTP.ile2-tRNA + 112 EF-Tu.GTP.leu1-tRNA + 35 EF-Tu.GTP.leu2-tRNA + 14 EF-Tu.GTP.leuU-tRNA + 7 EF-Tu.GTP.leuW-tRNA + 14 EF-Tu.GTP.leuZ-tRNA + 91 EF-Tu.GTP.lys1-tRNA + 28 EF-Tu.GTP.met1-tRNA + 77 EF-Tu.GTP.phe1-tRNA + 28 EF-Tu.GTP.pro1-tRNA + 21 EF-Tu.GTP.pro2-tRNA + 14 EF-Tu.GTP.proL-tRNA + 21 EF-Tu.GTP.proM-tRNA + 7 EF-Tu.GTP.ser1-tRNA + 14 EF-Tu.GTP.ser2-tRNA + 14 EF-Tu.GTP.serT-tRNA + 42 EF-Tu.GTP.serV-tRNA + 35 EF-Tu.GTP.thr1-tRNA + 14 EF-Tu.GTP.thr2-tRNA + 56 EF-Tu.GTP.thr3-tRNA + 7 EF-Tu.GTP.tyr1-tRNA + 77 EF-Tu.GTP.val1-tRNA + 35 EF-Tu.GTP.val2-tRNA + 35 EF-Tu.GTP.val3-tRNA + 8715 mg2 + rib_ini_b1917_7 -> rib_70_elo1_b1917_7_cplx. tl_elo_b1917_7_rib1, no gene assigned.
- 1736 H2O + rib_70_elo1_b1917_7_cplx -> 1736 EF-G.GDP + 1736 EF-Tu.GDP + 119 ala1_tRNA + 35 ala2_tRNA + 112 arg1_tRNA + 21 argX_tRNA + 42 asn1_tRNA + 63 asp1_tRNA + 7 fmet_tRNA + 91 gln1_tRNA + 21 gln2_tRNA + 147 glu1_tRNA + 84 gly1_tRNA + 7 glyT_tRNA + 35 glyU_tRNA + 3472 H+ + 35 hisR_tRNA + 112 ile1_tRNA + 14 ile2_tRNA + 112 leu1_tRNA + 35 leu2_tRNA + 14 leuU_tRNA + 7 leuW_tRNA + 14 leuZ_tRNA + 91 lys1_tRNA + 28 met1_tRNA + 8715 mg2 + 77 phe1_tRNA + 3472 Phosphate + 28 pro1_tRNA + 21 pro2_tRNA + 14 proL_tRNA + 21 proM_tRNA + rib_70_elo2_b1917_7_cplx + 7 ser1_tRNA + 14 ser2_tRNA + 14 serT_tRNA + 42 serV_tRNA + 35 thr1_tRNA + 14 thr2_tRNA + 56 thr3_tRNA + 7 tyr1_tRNA + 77 val1_tRNA + 35 val2_tRNA + 35 val3_tRNA. tl_elo_b1917_7_rib2, no gene assigned.
- 2873 EF-G.GTP + 221 EF-Tu.GTP.ala1-tRNA + 91 EF-Tu.GTP.ala2-tRNA + 143 EF-Tu.GTP.arg1-tRNA + 13 EF-Tu.GTP.argU-tRNA + 65 EF-Tu.GTP.asn1-tRNA + 52 EF-Tu.GTP.asp1-tRNA + 117 EF-Tu.GTP.gln1-tRNA + 65 EF-Tu.GTP.gln2-tRNA + 117 EF-Tu.GTP.glu1-tRNA + 117 EF-Tu.GTP.gly1-tRNA + 39 EF-Tu.GTP.glyU-tRNA + 13 EF-Tu.GTP.hisR-tRNA + 260 EF-Tu.GTP.ile1-tRNA + 13 EF-Tu.GTP.ile2-tRNA + 234 EF-Tu.GTP.leu1-tRNA + 78 EF-Tu.GTP.leu2-tRNA + 78 EF-Tu.GTP.leuU-tRNA + 39 EF-Tu.GTP.leuZ-tRNA + 52 EF-Tu.GTP.lys1-tRNA + 104 EF-Tu.GTP.met1-tRNA + 156 EF-Tu.GTP.phe1-tRNA + 104 EF-Tu.GTP.pro1-tRNA + 26 EF-Tu.GTP.proL-tRNA + 39 EF-Tu.GTP.proM-tRNA + 13 EF-Tu.GTP.ser1-tRNA + 39 EF-Tu.GTP.ser2-tRNA + 91 EF-Tu.GTP.ser3-tRNA + 13 EF-Tu.GTP.serT-tRNA + 65 EF-Tu.GTP.serV-tRNA + 39 EF-Tu.GTP.thr1-tRNA + 26 EF-Tu.GTP.thr2-tRNA + 91 EF-Tu.GTP.thr3-tRNA + 13 EF-Tu.GTP.thrU-tRNA + 65 EF-Tu.GTP.trpT-tRNA + 91 EF-Tu.GTP.tyr1-tRNA + 78 EF-Tu.GTP.val1-tRNA + 13 EF-Tu.GTP.val3-tRNA + 14365 mg2 + rib_ini_b1918_13 -> rib_70_elo1_b1918_13_cplx. tl_elo_b1918_13_rib1, no gene assigned.
- 2860 H2O + rib_70_elo1_b1918_13_cplx -> 2860 EF-G.GDP + 2860 EF-Tu.GDP + 221 ala1_tRNA + 91 ala2_tRNA + 143 arg1_tRNA + 13 argU_tRNA + 65 asn1_tRNA + 52 asp1_tRNA + 13 fmet_tRNA + 117 gln1_tRNA + 65 gln2_tRNA + 117 glu1_tRNA + 117 gly1_tRNA + 39 glyU_tRNA + 5720 H+ + 13 hisR_tRNA + 260 ile1_tRNA + 13 ile2_tRNA + 234 leu1_tRNA + 78 leu2_tRNA + 78 leuU_tRNA + 39 leuZ_tRNA + 39 lys1_tRNA + 104 met1_tRNA + 14365 mg2 + 156 phe1_tRNA + 5720 Phosphate + 104 pro1_tRNA + 26 proL_tRNA + 39 proM_tRNA + rib_70_elo2_b1918_13_cplx + 13 ser1_tRNA + 39 ser2_tRNA + 91 ser3_tRNA + 13 serT_tRNA + 65 serV_tRNA + 39 thr1_tRNA + 26 thr2_tRNA + 91 thr3_tRNA + 13 thrU_tRNA + 65 trpT_tRNA + 91 tyr1_tRNA + 78 val1_tRNA + 13 val3_tRNA. tl_elo_b1918_13_rib2, no gene assigned.
- 221 EF-G.GTP + 17 EF-Tu.GTP.ala1-tRNA + 7 EF-Tu.GTP.ala2-tRNA + 11 EF-Tu.GTP.arg1-tRNA + EF-Tu.GTP.argU-tRNA + 5 EF-Tu.GTP.asn1-tRNA + 4 EF-Tu.GTP.asp1-tRNA + 9 EF-Tu.GTP.gln1-tRNA + 5 EF-Tu.GTP.gln2-tRNA + 9 EF-Tu.GTP.glu1-tRNA + 9 EF-Tu.GTP.gly1-tRNA + 3 EF-Tu.GTP.glyU-tRNA + EF-Tu.GTP.hisR-tRNA + 20 EF-Tu.GTP.ile1-tRNA + EF-Tu.GTP.ile2-tRNA + 18 EF-Tu.GTP.leu1-tRNA + 6 EF-Tu.GTP.leu2-tRNA + 6 EF-Tu.GTP.leuU-tRNA + 3 EF-Tu.GTP.leuZ-tRNA + 4 EF-Tu.GTP.lys1-tRNA + 8 EF-Tu.GTP.met1-tRNA + 12 EF-Tu.GTP.phe1-tRNA + 8 EF-Tu.GTP.pro1-tRNA + 2 EF-Tu.GTP.proL-tRNA + 3 EF-Tu.GTP.proM-tRNA + EF-Tu.GTP.ser1-tRNA + 3 EF-Tu.GTP.ser2-tRNA + 7 EF-Tu.GTP.ser3-tRNA + EF-Tu.GTP.serT-tRNA + 5 EF-Tu.GTP.serV-tRNA + 3 EF-Tu.GTP.thr1-tRNA + 2 EF-Tu.GTP.thr2-tRNA + 7 EF-Tu.GTP.thr3-tRNA + EF-Tu.GTP.thrU-tRNA + 5 EF-Tu.GTP.trpT-tRNA + 7 EF-Tu.GTP.tyr1-tRNA + 6 EF-Tu.GTP.val1-tRNA + EF-Tu.GTP.val3-tRNA + 1105 mg2 + rib_ini_b1918_1 -> rib_70_elo1_b1918_1_cplx. tl_elo_b1918_1_rib1, no gene assigned.
- 220 H2O + rib_70_elo1_b1918_1_cplx -> 220 EF-G.GDP + 220 EF-Tu.GDP + 17 ala1_tRNA + 7 ala2_tRNA + 11 arg1_tRNA + argU_tRNA + 5 asn1_tRNA + 4 asp1_tRNA + fmet_tRNA + 9 gln1_tRNA + 5 gln2_tRNA + 9 glu1_tRNA + 9 gly1_tRNA + 3 glyU_tRNA + 440 H+ + hisR_tRNA + 20 ile1_tRNA + ile2_tRNA + 18 leu1_tRNA + 6 leu2_tRNA + 6 leuU_tRNA + 3 leuZ_tRNA + 3 lys1_tRNA + 8 met1_tRNA + 1105 mg2 + 12 phe1_tRNA + 440 Phosphate + 8 pro1_tRNA + 2 proL_tRNA + 3 proM_tRNA + rib_70_elo2_b1918_1_cplx + ser1_tRNA + 3 ser2_tRNA + 7 ser3_tRNA + serT_tRNA + 5 serV_tRNA + 3 thr1_tRNA + 2 thr2_tRNA + 7 thr3_tRNA + thrU_tRNA + 5 trpT_tRNA + 7 tyr1_tRNA + 6 val1_tRNA + val3_tRNA. tl_elo_b1918_1_rib2, no gene assigned.
- 1326 EF-G.GTP + 102 EF-Tu.GTP.ala1-tRNA + 42 EF-Tu.GTP.ala2-tRNA + 66 EF-Tu.GTP.arg1-tRNA + 6 EF-Tu.GTP.argU-tRNA + 30 EF-Tu.GTP.asn1-tRNA + 24 EF-Tu.GTP.asp1-tRNA + 54 EF-Tu.GTP.gln1-tRNA + 30 EF-Tu.GTP.gln2-tRNA + 54 EF-Tu.GTP.glu1-tRNA + 54 EF-Tu.GTP.gly1-tRNA + 18 EF-Tu.GTP.glyU-tRNA + 6 EF-Tu.GTP.hisR-tRNA + 120 EF-Tu.GTP.ile1-tRNA + 6 EF-Tu.GTP.ile2-tRNA + 108 EF-Tu.GTP.leu1-tRNA + 36 EF-Tu.GTP.leu2-tRNA + 36 EF-Tu.GTP.leuU-tRNA + 18 EF-Tu.GTP.leuZ-tRNA + 24 EF-Tu.GTP.lys1-tRNA + 48 EF-Tu.GTP.met1-tRNA + 72 EF-Tu.GTP.phe1-tRNA + 48 EF-Tu.GTP.pro1-tRNA + 12 EF-Tu.GTP.proL-tRNA + 18 EF-Tu.GTP.proM-tRNA + 6 EF-Tu.GTP.ser1-tRNA + 18 EF-Tu.GTP.ser2-tRNA + 42 EF-Tu.GTP.ser3-tRNA + 6 EF-Tu.GTP.serT-tRNA + 30 EF-Tu.GTP.serV-tRNA + 18 EF-Tu.GTP.thr1-tRNA + 12 EF-Tu.GTP.thr2-tRNA + 42 EF-Tu.GTP.thr3-tRNA + 6 EF-Tu.GTP.thrU-tRNA + 30 EF-Tu.GTP.trpT-tRNA + 42 EF-Tu.GTP.tyr1-tRNA + 36 EF-Tu.GTP.val1-tRNA + 6 EF-Tu.GTP.val3-tRNA + 6630 mg2 + rib_ini_b1918_6 -> rib_70_elo1_b1918_6_cplx. tl_elo_b1918_6_rib1, no gene assigned.
- 1320 H2O + rib_70_elo1_b1918_6_cplx -> 1320 EF-G.GDP + 1320 EF-Tu.GDP + 102 ala1_tRNA + 42 ala2_tRNA + 66 arg1_tRNA + 6 argU_tRNA + 30 asn1_tRNA + 24 asp1_tRNA + 6 fmet_tRNA + 54 gln1_tRNA + 30 gln2_tRNA + 54 glu1_tRNA + 54 gly1_tRNA + 18 glyU_tRNA + 2640 H+ + 6 hisR_tRNA + 120 ile1_tRNA + 6 ile2_tRNA + 108 leu1_tRNA + 36 leu2_tRNA + 36 leuU_tRNA + 18 leuZ_tRNA + 18 lys1_tRNA + 48 met1_tRNA + 6630 mg2 + 72 phe1_tRNA + 2640 Phosphate + 48 pro1_tRNA + 12 proL_tRNA + 18 proM_tRNA + rib_70_elo2_b1918_6_cplx + 6 ser1_tRNA + 18 ser2_tRNA + 42 ser3_tRNA + 6 serT_tRNA + 30 serV_tRNA + 18 thr1_tRNA + 12 thr2_tRNA + 42 thr3_tRNA + 6 thrU_tRNA + 30 trpT_tRNA + 42 tyr1_tRNA + 36 val1_tRNA + 6 val3_tRNA. tl_elo_b1918_6_rib2, no gene assigned.
- 6213 EF-G.GTP + 589 EF-Tu.GTP.ala1-tRNA + 171 EF-Tu.GTP.ala2-tRNA + 171 EF-Tu.GTP.arg1-tRNA + 95 EF-Tu.GTP.argX-tRNA + 247 EF-Tu.GTP.asn1-tRNA + 285 EF-Tu.GTP.asp1-tRNA + 57 EF-Tu.GTP.cysT-tRNA + 114 EF-Tu.GTP.gln1-tRNA + 95 EF-Tu.GTP.gln2-tRNA + 456 EF-Tu.GTP.glu1-tRNA + 399 EF-Tu.GTP.gly1-tRNA + 76 EF-Tu.GTP.glyT-tRNA + 95 EF-Tu.GTP.glyU-tRNA + 152 EF-Tu.GTP.hisR-tRNA + 342 EF-Tu.GTP.ile1-tRNA + 513 EF-Tu.GTP.leu1-tRNA + 76 EF-Tu.GTP.leu2-tRNA + 114 EF-Tu.GTP.leuU-tRNA + 57 EF-Tu.GTP.leuW-tRNA + 76 EF-Tu.GTP.leuZ-tRNA + 190 EF-Tu.GTP.lys1-tRNA + 114 EF-Tu.GTP.met1-tRNA + 209 EF-Tu.GTP.phe1-tRNA + 133 EF-Tu.GTP.pro1-tRNA + 95 EF-Tu.GTP.pro2-tRNA + 57 EF-Tu.GTP.proL-tRNA + 57 EF-Tu.GTP.proM-tRNA + 19 EF-Tu.GTP.ser1-tRNA + 57 EF-Tu.GTP.ser2-tRNA + 57 EF-Tu.GTP.ser3-tRNA + 38 EF-Tu.GTP.serT-tRNA + 76 EF-Tu.GTP.serV-tRNA + 190 EF-Tu.GTP.thr1-tRNA + 57 EF-Tu.GTP.thr2-tRNA + 57 EF-Tu.GTP.thr3-tRNA + 19 EF-Tu.GTP.thrU-tRNA + 19 EF-Tu.GTP.trpT-tRNA + 171 EF-Tu.GTP.tyr1-tRNA + 209 EF-Tu.GTP.val1-tRNA + 95 EF-Tu.GTP.val2-tRNA + 114 EF-Tu.GTP.val3-tRNA + 31065 mg2 + rib_ini_b1919_19 -> rib_70_elo1_b1919_19_cplx. tl_elo_b1919_19_rib1, no gene assigned.
- 6194 H2O + rib_70_elo1_b1919_19_cplx -> 6194 EF-G.GDP + 6194 EF-Tu.GDP + 589 ala1_tRNA + 171 ala2_tRNA + 171 arg1_tRNA + 95 argX_tRNA + 247 asn1_tRNA + 285 asp1_tRNA + 57 cysT_tRNA + 19 fmet_tRNA + 114 gln1_tRNA + 95 gln2_tRNA + 456 glu1_tRNA + 399 gly1_tRNA + 76 glyT_tRNA + 95 glyU_tRNA + 12388 H+ + 152 hisR_tRNA + 342 ile1_tRNA + 513 leu1_tRNA + 76 leu2_tRNA + 114 leuU_tRNA + 57 leuW_tRNA + 76 leuZ_tRNA + 190 lys1_tRNA + 114 met1_tRNA + 31065 mg2 + 209 phe1_tRNA + 12388 Phosphate + 133 pro1_tRNA + 95 pro2_tRNA + 57 proL_tRNA + 57 proM_tRNA + rib_70_elo2_b1919_19_cplx + 19 ser1_tRNA + 57 ser2_tRNA + 57 ser3_tRNA + 38 serT_tRNA + 76 serV_tRNA + 190 thr1_tRNA + 57 thr2_tRNA + 57 thr3_tRNA + 19 thrU_tRNA + 19 trpT_tRNA + 171 tyr1_tRNA + 209 val1_tRNA + 95 val2_tRNA + 95 val3_tRNA. tl_elo_b1919_19_rib2, no gene assigned.
- 327 EF-G.GTP + 31 EF-Tu.GTP.ala1-tRNA + 9 EF-Tu.GTP.ala2-tRNA + 9 EF-Tu.GTP.arg1-tRNA + 5 EF-Tu.GTP.argX-tRNA + 13 EF-Tu.GTP.asn1-tRNA + 15 EF-Tu.GTP.asp1-tRNA + 3 EF-Tu.GTP.cysT-tRNA + 6 EF-Tu.GTP.gln1-tRNA + 5 EF-Tu.GTP.gln2-tRNA + 24 EF-Tu.GTP.glu1-tRNA + 21 EF-Tu.GTP.gly1-tRNA + 4 EF-Tu.GTP.glyT-tRNA + 5 EF-Tu.GTP.glyU-tRNA + 8 EF-Tu.GTP.hisR-tRNA + 18 EF-Tu.GTP.ile1-tRNA + 27 EF-Tu.GTP.leu1-tRNA + 4 EF-Tu.GTP.leu2-tRNA + 6 EF-Tu.GTP.leuU-tRNA + 3 EF-Tu.GTP.leuW-tRNA + 4 EF-Tu.GTP.leuZ-tRNA + 10 EF-Tu.GTP.lys1-tRNA + 6 EF-Tu.GTP.met1-tRNA + 11 EF-Tu.GTP.phe1-tRNA + 7 EF-Tu.GTP.pro1-tRNA + 5 EF-Tu.GTP.pro2-tRNA + 3 EF-Tu.GTP.proL-tRNA + 3 EF-Tu.GTP.proM-tRNA + EF-Tu.GTP.ser1-tRNA + 3 EF-Tu.GTP.ser2-tRNA + 3 EF-Tu.GTP.ser3-tRNA + 2 EF-Tu.GTP.serT-tRNA + 4 EF-Tu.GTP.serV-tRNA + 10 EF-Tu.GTP.thr1-tRNA + 3 EF-Tu.GTP.thr2-tRNA + 3 EF-Tu.GTP.thr3-tRNA + EF-Tu.GTP.thrU-tRNA + EF-Tu.GTP.trpT-tRNA + 9 EF-Tu.GTP.tyr1-tRNA + 11 EF-Tu.GTP.val1-tRNA + 5 EF-Tu.GTP.val2-tRNA + 6 EF-Tu.GTP.val3-tRNA + 1635 mg2 + rib_ini_b1919_1 -> rib_70_elo1_b1919_1_cplx. tl_elo_b1919_1_rib1, no gene assigned.
- 326 H2O + rib_70_elo1_b1919_1_cplx -> 326 EF-G.GDP + 326 EF-Tu.GDP + 31 ala1_tRNA + 9 ala2_tRNA + 9 arg1_tRNA + 5 argX_tRNA + 13 asn1_tRNA + 15 asp1_tRNA + 3 cysT_tRNA + fmet_tRNA + 6 gln1_tRNA + 5 gln2_tRNA + 24 glu1_tRNA + 21 gly1_tRNA + 4 glyT_tRNA + 5 glyU_tRNA + 652 H+ + 8 hisR_tRNA + 18 ile1_tRNA + 27 leu1_tRNA + 4 leu2_tRNA + 6 leuU_tRNA + 3 leuW_tRNA + 4 leuZ_tRNA + 10 lys1_tRNA + 6 met1_tRNA + 1635 mg2 + 11 phe1_tRNA + 652 Phosphate + 7 pro1_tRNA + 5 pro2_tRNA + 3 proL_tRNA + 3 proM_tRNA + rib_70_elo2_b1919_1_cplx + ser1_tRNA + 3 ser2_tRNA + 3 ser3_tRNA + 2 serT_tRNA + 4 serV_tRNA + 10 thr1_tRNA + 3 thr2_tRNA + 3 thr3_tRNA + thrU_tRNA + trpT_tRNA + 9 tyr1_tRNA + 11 val1_tRNA + 5 val2_tRNA + 5 val3_tRNA. tl_elo_b1919_1_rib2, no gene assigned.
- 2943 EF-G.GTP + 279 EF-Tu.GTP.ala1-tRNA + 81 EF-Tu.GTP.ala2-tRNA + 81 EF-Tu.GTP.arg1-tRNA + 45 EF-Tu.GTP.argX-tRNA + 117 EF-Tu.GTP.asn1-tRNA + 135 EF-Tu.GTP.asp1-tRNA + 27 EF-Tu.GTP.cysT-tRNA + 54 EF-Tu.GTP.gln1-tRNA + 45 EF-Tu.GTP.gln2-tRNA + 216 EF-Tu.GTP.glu1-tRNA + 189 EF-Tu.GTP.gly1-tRNA + 36 EF-Tu.GTP.glyT-tRNA + 45 EF-Tu.GTP.glyU-tRNA + 72 EF-Tu.GTP.hisR-tRNA + 162 EF-Tu.GTP.ile1-tRNA + 243 EF-Tu.GTP.leu1-tRNA + 36 EF-Tu.GTP.leu2-tRNA + 54 EF-Tu.GTP.leuU-tRNA + 27 EF-Tu.GTP.leuW-tRNA + 36 EF-Tu.GTP.leuZ-tRNA + 90 EF-Tu.GTP.lys1-tRNA + 54 EF-Tu.GTP.met1-tRNA + 99 EF-Tu.GTP.phe1-tRNA + 63 EF-Tu.GTP.pro1-tRNA + 45 EF-Tu.GTP.pro2-tRNA + 27 EF-Tu.GTP.proL-tRNA + 27 EF-Tu.GTP.proM-tRNA + 9 EF-Tu.GTP.ser1-tRNA + 27 EF-Tu.GTP.ser2-tRNA + 27 EF-Tu.GTP.ser3-tRNA + 18 EF-Tu.GTP.serT-tRNA + 36 EF-Tu.GTP.serV-tRNA + 90 EF-Tu.GTP.thr1-tRNA + 27 EF-Tu.GTP.thr2-tRNA + 27 EF-Tu.GTP.thr3-tRNA + 9 EF-Tu.GTP.thrU-tRNA + 9 EF-Tu.GTP.trpT-tRNA + 81 EF-Tu.GTP.tyr1-tRNA + 99 EF-Tu.GTP.val1-tRNA + 45 EF-Tu.GTP.val2-tRNA + 54 EF-Tu.GTP.val3-tRNA + 14715 mg2 + rib_ini_b1919_9 -> rib_70_elo1_b1919_9_cplx. tl_elo_b1919_9_rib1, no gene assigned.
- 2934 H2O + rib_70_elo1_b1919_9_cplx -> 2934 EF-G.GDP + 2934 EF-Tu.GDP + 279 ala1_tRNA + 81 ala2_tRNA + 81 arg1_tRNA + 45 argX_tRNA + 117 asn1_tRNA + 135 asp1_tRNA + 27 cysT_tRNA + 9 fmet_tRNA + 54 gln1_tRNA + 45 gln2_tRNA + 216 glu1_tRNA + 189 gly1_tRNA + 36 glyT_tRNA + 45 glyU_tRNA + 5868 H+ + 72 hisR_tRNA + 162 ile1_tRNA + 243 leu1_tRNA + 36 leu2_tRNA + 54 leuU_tRNA + 27 leuW_tRNA + 36 leuZ_tRNA + 90 lys1_tRNA + 54 met1_tRNA + 14715 mg2 + 99 phe1_tRNA + 5868 Phosphate + 63 pro1_tRNA + 45 pro2_tRNA + 27 proL_tRNA + 27 proM_tRNA + rib_70_elo2_b1919_9_cplx + 9 ser1_tRNA + 27 ser2_tRNA + 27 ser3_tRNA + 18 serT_tRNA + 36 serV_tRNA + 90 thr1_tRNA + 27 thr2_tRNA + 27 thr3_tRNA + 9 thrU_tRNA + 9 trpT_tRNA + 81 tyr1_tRNA + 99 val1_tRNA + 45 val2_tRNA + 45 val3_tRNA. tl_elo_b1919_9_rib2, no gene assigned.
- 3975 EF-G.GTP + 285 EF-Tu.GTP.ala1-tRNA + 60 EF-Tu.GTP.ala2-tRNA + 150 EF-Tu.GTP.arg1-tRNA + 15 EF-Tu.GTP.argX-tRNA + 120 EF-Tu.GTP.asn1-tRNA + 345 EF-Tu.GTP.asp1-tRNA + 135 EF-Tu.GTP.gln1-tRNA + 45 EF-Tu.GTP.gln2-tRNA + 225 EF-Tu.GTP.glu1-tRNA + 285 EF-Tu.GTP.gly1-tRNA + 60 EF-Tu.GTP.glyT-tRNA + 45 EF-Tu.GTP.glyU-tRNA + 30 EF-Tu.GTP.hisR-tRNA + 135 EF-Tu.GTP.ile1-tRNA + 330 EF-Tu.GTP.leu1-tRNA + 15 EF-Tu.GTP.leu2-tRNA + 60 EF-Tu.GTP.leuU-tRNA + 15 EF-Tu.GTP.leuW-tRNA + 30 EF-Tu.GTP.leuZ-tRNA + 390 EF-Tu.GTP.lys1-tRNA + 75 EF-Tu.GTP.met1-tRNA + 120 EF-Tu.GTP.phe1-tRNA + 75 EF-Tu.GTP.pro1-tRNA + 30 EF-Tu.GTP.ser1-tRNA + 60 EF-Tu.GTP.ser2-tRNA + 15 EF-Tu.GTP.ser3-tRNA + 30 EF-Tu.GTP.serT-tRNA + 45 EF-Tu.GTP.serV-tRNA + 180 EF-Tu.GTP.thr1-tRNA + 30 EF-Tu.GTP.thr2-tRNA + 30 EF-Tu.GTP.thr3-tRNA + 15 EF-Tu.GTP.thrU-tRNA + 45 EF-Tu.GTP.trpT-tRNA + 90 EF-Tu.GTP.tyr1-tRNA + 225 EF-Tu.GTP.val1-tRNA + 45 EF-Tu.GTP.val2-tRNA + 90 EF-Tu.GTP.val3-tRNA + 19875 mg2 + rib_ini_b1920_15 -> rib_70_elo1_b1920_15_cplx. tl_elo_b1920_15_rib1, no gene assigned.
- 3960 H2O + rib_70_elo1_b1920_15_cplx -> 3960 EF-G.GDP + 3960 EF-Tu.GDP + 285 ala1_tRNA + 60 ala2_tRNA + 150 arg1_tRNA + 15 argX_tRNA + 120 asn1_tRNA + 345 asp1_tRNA + 15 fmet_tRNA + 135 gln1_tRNA + 45 gln2_tRNA + 225 glu1_tRNA + 285 gly1_tRNA + 60 glyT_tRNA + 45 glyU_tRNA + 7920 H+ + 30 hisR_tRNA + 135 ile1_tRNA + 330 leu1_tRNA + 15 leu2_tRNA + 60 leuU_tRNA + 15 leuW_tRNA + 30 leuZ_tRNA + 375 lys1_tRNA + 75 met1_tRNA + 19875 mg2 + 120 phe1_tRNA + 7920 Phosphate + 75 pro1_tRNA + rib_70_elo2_b1920_15_cplx + 30 ser1_tRNA + 60 ser2_tRNA + 15 ser3_tRNA + 30 serT_tRNA + 45 serV_tRNA + 180 thr1_tRNA + 30 thr2_tRNA + 30 thr3_tRNA + 15 thrU_tRNA + 45 trpT_tRNA + 90 tyr1_tRNA + 225 val1_tRNA + 45 val2_tRNA + 90 val3_tRNA. tl_elo_b1920_15_rib2, no gene assigned.
- 265 EF-G.GTP + 19 EF-Tu.GTP.ala1-tRNA + 4 EF-Tu.GTP.ala2-tRNA + 10 EF-Tu.GTP.arg1-tRNA + EF-Tu.GTP.argX-tRNA + 8 EF-Tu.GTP.asn1-tRNA + 23 EF-Tu.GTP.asp1-tRNA + 9 EF-Tu.GTP.gln1-tRNA + 3 EF-Tu.GTP.gln2-tRNA + 15 EF-Tu.GTP.glu1-tRNA + 19 EF-Tu.GTP.gly1-tRNA + 4 EF-Tu.GTP.glyT-tRNA + 3 EF-Tu.GTP.glyU-tRNA + 2 EF-Tu.GTP.hisR-tRNA + 9 EF-Tu.GTP.ile1-tRNA + 22 EF-Tu.GTP.leu1-tRNA + EF-Tu.GTP.leu2-tRNA + 4 EF-Tu.GTP.leuU-tRNA + EF-Tu.GTP.leuW-tRNA + 2 EF-Tu.GTP.leuZ-tRNA + 26 EF-Tu.GTP.lys1-tRNA + 5 EF-Tu.GTP.met1-tRNA + 8 EF-Tu.GTP.phe1-tRNA + 5 EF-Tu.GTP.pro1-tRNA + 2 EF-Tu.GTP.ser1-tRNA + 4 EF-Tu.GTP.ser2-tRNA + EF-Tu.GTP.ser3-tRNA + 2 EF-Tu.GTP.serT-tRNA + 3 EF-Tu.GTP.serV-tRNA + 12 EF-Tu.GTP.thr1-tRNA + 2 EF-Tu.GTP.thr2-tRNA + 2 EF-Tu.GTP.thr3-tRNA + EF-Tu.GTP.thrU-tRNA + 3 EF-Tu.GTP.trpT-tRNA + 6 EF-Tu.GTP.tyr1-tRNA + 15 EF-Tu.GTP.val1-tRNA + 3 EF-Tu.GTP.val2-tRNA + 6 EF-Tu.GTP.val3-tRNA + 1325 mg2 + rib_ini_b1920_1 -> rib_70_elo1_b1920_1_cplx. tl_elo_b1920_1_rib1, no gene assigned.
- 264 H2O + rib_70_elo1_b1920_1_cplx -> 264 EF-G.GDP + 264 EF-Tu.GDP + 19 ala1_tRNA + 4 ala2_tRNA + 10 arg1_tRNA + argX_tRNA + 8 asn1_tRNA + 23 asp1_tRNA + fmet_tRNA + 9 gln1_tRNA + 3 gln2_tRNA + 15 glu1_tRNA + 19 gly1_tRNA + 4 glyT_tRNA + 3 glyU_tRNA + 528 H+ + 2 hisR_tRNA + 9 ile1_tRNA + 22 leu1_tRNA + leu2_tRNA + 4 leuU_tRNA + leuW_tRNA + 2 leuZ_tRNA + 25 lys1_tRNA + 5 met1_tRNA + 1325 mg2 + 8 phe1_tRNA + 528 Phosphate + 5 pro1_tRNA + rib_70_elo2_b1920_1_cplx + 2 ser1_tRNA + 4 ser2_tRNA + ser3_tRNA + 2 serT_tRNA + 3 serV_tRNA + 12 thr1_tRNA + 2 thr2_tRNA + 2 thr3_tRNA + thrU_tRNA + 3 trpT_tRNA + 6 tyr1_tRNA + 15 val1_tRNA + 3 val2_tRNA + 6 val3_tRNA. tl_elo_b1920_1_rib2, no gene assigned.
- 1855 EF-G.GTP + 133 EF-Tu.GTP.ala1-tRNA + 28 EF-Tu.GTP.ala2-tRNA + 70 EF-Tu.GTP.arg1-tRNA + 7 EF-Tu.GTP.argX-tRNA + 56 EF-Tu.GTP.asn1-tRNA + 161 EF-Tu.GTP.asp1-tRNA + 63 EF-Tu.GTP.gln1-tRNA + 21 EF-Tu.GTP.gln2-tRNA + 105 EF-Tu.GTP.glu1-tRNA + 133 EF-Tu.GTP.gly1-tRNA + 28 EF-Tu.GTP.glyT-tRNA + 21 EF-Tu.GTP.glyU-tRNA + 14 EF-Tu.GTP.hisR-tRNA + 63 EF-Tu.GTP.ile1-tRNA + 154 EF-Tu.GTP.leu1-tRNA + 7 EF-Tu.GTP.leu2-tRNA + 28 EF-Tu.GTP.leuU-tRNA + 7 EF-Tu.GTP.leuW-tRNA + 14 EF-Tu.GTP.leuZ-tRNA + 182 EF-Tu.GTP.lys1-tRNA + 35 EF-Tu.GTP.met1-tRNA + 56 EF-Tu.GTP.phe1-tRNA + 35 EF-Tu.GTP.pro1-tRNA + 14 EF-Tu.GTP.ser1-tRNA + 28 EF-Tu.GTP.ser2-tRNA + 7 EF-Tu.GTP.ser3-tRNA + 14 EF-Tu.GTP.serT-tRNA + 21 EF-Tu.GTP.serV-tRNA + 84 EF-Tu.GTP.thr1-tRNA + 14 EF-Tu.GTP.thr2-tRNA + 14 EF-Tu.GTP.thr3-tRNA + 7 EF-Tu.GTP.thrU-tRNA + 21 EF-Tu.GTP.trpT-tRNA + 42 EF-Tu.GTP.tyr1-tRNA + 105 EF-Tu.GTP.val1-tRNA + 21 EF-Tu.GTP.val2-tRNA + 42 EF-Tu.GTP.val3-tRNA + 9275 mg2 + rib_ini_b1920_7 -> rib_70_elo1_b1920_7_cplx. tl_elo_b1920_7_rib1, no gene assigned.
- 1848 H2O + rib_70_elo1_b1920_7_cplx -> 1848 EF-G.GDP + 1848 EF-Tu.GDP + 133 ala1_tRNA + 28 ala2_tRNA + 70 arg1_tRNA + 7 argX_tRNA + 56 asn1_tRNA + 161 asp1_tRNA + 7 fmet_tRNA + 63 gln1_tRNA + 21 gln2_tRNA + 105 glu1_tRNA + 133 gly1_tRNA + 28 glyT_tRNA + 21 glyU_tRNA + 3696 H+ + 14 hisR_tRNA + 63 ile1_tRNA + 154 leu1_tRNA + 7 leu2_tRNA + 28 leuU_tRNA + 7 leuW_tRNA + 14 leuZ_tRNA + 175 lys1_tRNA + 35 met1_tRNA + 9275 mg2 + 56 phe1_tRNA + 3696 Phosphate + 35 pro1_tRNA + rib_70_elo2_b1920_7_cplx + 14 ser1_tRNA + 28 ser2_tRNA + 7 ser3_tRNA + 14 serT_tRNA + 21 serV_tRNA + 84 thr1_tRNA + 14 thr2_tRNA + 14 thr3_tRNA + 7 thrU_tRNA + 21 trpT_tRNA + 42 tyr1_tRNA + 105 val1_tRNA + 21 val2_tRNA + 42 val3_tRNA. tl_elo_b1920_7_rib2, no gene assigned.
- 1820 EF-G.GTP + 40 EF-Tu.GTP.ala1-tRNA + 10 EF-Tu.GTP.ala2-tRNA + 120 EF-Tu.GTP.arg1-tRNA + 20 EF-Tu.GTP.argU-tRNA + 20 EF-Tu.GTP.argX-tRNA + 60 EF-Tu.GTP.asn1-tRNA + 120 EF-Tu.GTP.asp1-tRNA + 60 EF-Tu.GTP.cysT-tRNA + 70 EF-Tu.GTP.gln1-tRNA + 70 EF-Tu.GTP.gln2-tRNA + 80 EF-Tu.GTP.glu1-tRNA + 60 EF-Tu.GTP.gly1-tRNA + 10 EF-Tu.GTP.glyU-tRNA + 80 EF-Tu.GTP.hisR-tRNA + 80 EF-Tu.GTP.ile1-tRNA + 20 EF-Tu.GTP.ile2-tRNA + 60 EF-Tu.GTP.leu1-tRNA + 30 EF-Tu.GTP.leu2-tRNA + 80 EF-Tu.GTP.leuU-tRNA + 10 EF-Tu.GTP.leuW-tRNA + 50 EF-Tu.GTP.leuZ-tRNA + 110 EF-Tu.GTP.lys1-tRNA + 20 EF-Tu.GTP.met1-tRNA + 80 EF-Tu.GTP.phe1-tRNA + 10 EF-Tu.GTP.pro1-tRNA + 10 EF-Tu.GTP.pro2-tRNA + 10 EF-Tu.GTP.proL-tRNA + 20 EF-Tu.GTP.proM-tRNA + 40 EF-Tu.GTP.ser1-tRNA + 20 EF-Tu.GTP.ser2-tRNA + 10 EF-Tu.GTP.serT-tRNA + 60 EF-Tu.GTP.serV-tRNA + 70 EF-Tu.GTP.thr1-tRNA + 10 EF-Tu.GTP.thr2-tRNA + 40 EF-Tu.GTP.thr3-tRNA + 30 EF-Tu.GTP.trpT-tRNA + 60 EF-Tu.GTP.tyr1-tRNA + 40 EF-Tu.GTP.val1-tRNA + 10 EF-Tu.GTP.val2-tRNA + 20 EF-Tu.GTP.val3-tRNA + 9100 mg2 + rib_ini_b1921_10 -> rib_70_elo1_b1921_10_cplx. tl_elo_b1921_10_rib1, no gene assigned.
- 1810 H2O + rib_70_elo1_b1921_10_cplx -> 1810 EF-G.GDP + 1810 EF-Tu.GDP + 40 ala1_tRNA + 10 ala2_tRNA + 120 arg1_tRNA + 20 argU_tRNA + 20 argX_tRNA + 60 asn1_tRNA + 120 asp1_tRNA + 60 cysT_tRNA + 10 fmet_tRNA + 70 gln1_tRNA + 70 gln2_tRNA + 80 glu1_tRNA + 60 gly1_tRNA + 10 glyU_tRNA + 3620 H+ + 80 hisR_tRNA + 80 ile1_tRNA + 20 ile2_tRNA + 60 leu1_tRNA + 30 leu2_tRNA + 80 leuU_tRNA + 10 leuW_tRNA + 50 leuZ_tRNA + 110 lys1_tRNA + 20 met1_tRNA + 9100 mg2 + 80 phe1_tRNA + 3620 Phosphate + 10 pro1_tRNA + 10 pro2_tRNA + 10 proL_tRNA + 20 proM_tRNA + rib_70_elo2_b1921_10_cplx + 40 ser1_tRNA + 20 ser2_tRNA + 10 serT_tRNA + 60 serV_tRNA + 70 thr1_tRNA + 10 thr2_tRNA + 40 thr3_tRNA + 30 trpT_tRNA + 50 tyr1_tRNA + 40 val1_tRNA + 10 val2_tRNA + 20 val3_tRNA. tl_elo_b1921_10_rib2, no gene assigned.
- 182 EF-G.GTP + 4 EF-Tu.GTP.ala1-tRNA + EF-Tu.GTP.ala2-tRNA + 12 EF-Tu.GTP.arg1-tRNA + 2 EF-Tu.GTP.argU-tRNA + 2 EF-Tu.GTP.argX-tRNA + 6 EF-Tu.GTP.asn1-tRNA + 12 EF-Tu.GTP.asp1-tRNA + 6 EF-Tu.GTP.cysT-tRNA + 7 EF-Tu.GTP.gln1-tRNA + 7 EF-Tu.GTP.gln2-tRNA + 8 EF-Tu.GTP.glu1-tRNA + 6 EF-Tu.GTP.gly1-tRNA + EF-Tu.GTP.glyU-tRNA + 8 EF-Tu.GTP.hisR-tRNA + 8 EF-Tu.GTP.ile1-tRNA + 2 EF-Tu.GTP.ile2-tRNA + 6 EF-Tu.GTP.leu1-tRNA + 3 EF-Tu.GTP.leu2-tRNA + 8 EF-Tu.GTP.leuU-tRNA + EF-Tu.GTP.leuW-tRNA + 5 EF-Tu.GTP.leuZ-tRNA + 11 EF-Tu.GTP.lys1-tRNA + 2 EF-Tu.GTP.met1-tRNA + 8 EF-Tu.GTP.phe1-tRNA + EF-Tu.GTP.pro1-tRNA + EF-Tu.GTP.pro2-tRNA + EF-Tu.GTP.proL-tRNA + 2 EF-Tu.GTP.proM-tRNA + 4 EF-Tu.GTP.ser1-tRNA + 2 EF-Tu.GTP.ser2-tRNA + EF-Tu.GTP.serT-tRNA + 6 EF-Tu.GTP.serV-tRNA + 7 EF-Tu.GTP.thr1-tRNA + EF-Tu.GTP.thr2-tRNA + 4 EF-Tu.GTP.thr3-tRNA + 3 EF-Tu.GTP.trpT-tRNA + 6 EF-Tu.GTP.tyr1-tRNA + 4 EF-Tu.GTP.val1-tRNA + EF-Tu.GTP.val2-tRNA + 2 EF-Tu.GTP.val3-tRNA + 910 mg2 + rib_ini_b1921_1 -> rib_70_elo1_b1921_1_cplx. tl_elo_b1921_1_rib1, no gene assigned.
- 181 H2O + rib_70_elo1_b1921_1_cplx -> 181 EF-G.GDP + 181 EF-Tu.GDP + 4 ala1_tRNA + ala2_tRNA + 12 arg1_tRNA + 2 argU_tRNA + 2 argX_tRNA + 6 asn1_tRNA + 12 asp1_tRNA + 6 cysT_tRNA + fmet_tRNA + 7 gln1_tRNA + 7 gln2_tRNA + 8 glu1_tRNA + 6 gly1_tRNA + glyU_tRNA + 362 H+ + 8 hisR_tRNA + 8 ile1_tRNA + 2 ile2_tRNA + 6 leu1_tRNA + 3 leu2_tRNA + 8 leuU_tRNA + leuW_tRNA + 5 leuZ_tRNA + 11 lys1_tRNA + 2 met1_tRNA + 910 mg2 + 8 phe1_tRNA + 362 Phosphate + pro1_tRNA + pro2_tRNA + proL_tRNA + 2 proM_tRNA + rib_70_elo2_b1921_1_cplx + 4 ser1_tRNA + 2 ser2_tRNA + serT_tRNA + 6 serV_tRNA + 7 thr1_tRNA + thr2_tRNA + 4 thr3_tRNA + 3 trpT_tRNA + 5 tyr1_tRNA + 4 val1_tRNA + val2_tRNA + 2 val3_tRNA. tl_elo_b1921_1_rib2, no gene assigned.
- 910 EF-G.GTP + 20 EF-Tu.GTP.ala1-tRNA + 5 EF-Tu.GTP.ala2-tRNA + 60 EF-Tu.GTP.arg1-tRNA + 10 EF-Tu.GTP.argU-tRNA + 10 EF-Tu.GTP.argX-tRNA + 30 EF-Tu.GTP.asn1-tRNA + 60 EF-Tu.GTP.asp1-tRNA + 30 EF-Tu.GTP.cysT-tRNA + 35 EF-Tu.GTP.gln1-tRNA + 35 EF-Tu.GTP.gln2-tRNA + 40 EF-Tu.GTP.glu1-tRNA + 30 EF-Tu.GTP.gly1-tRNA + 5 EF-Tu.GTP.glyU-tRNA + 40 EF-Tu.GTP.hisR-tRNA + 40 EF-Tu.GTP.ile1-tRNA + 10 EF-Tu.GTP.ile2-tRNA + 30 EF-Tu.GTP.leu1-tRNA + 15 EF-Tu.GTP.leu2-tRNA + 40 EF-Tu.GTP.leuU-tRNA + 5 EF-Tu.GTP.leuW-tRNA + 25 EF-Tu.GTP.leuZ-tRNA + 55 EF-Tu.GTP.lys1-tRNA + 10 EF-Tu.GTP.met1-tRNA + 40 EF-Tu.GTP.phe1-tRNA + 5 EF-Tu.GTP.pro1-tRNA + 5 EF-Tu.GTP.pro2-tRNA + 5 EF-Tu.GTP.proL-tRNA + 10 EF-Tu.GTP.proM-tRNA + 20 EF-Tu.GTP.ser1-tRNA + 10 EF-Tu.GTP.ser2-tRNA + 5 EF-Tu.GTP.serT-tRNA + 30 EF-Tu.GTP.serV-tRNA + 35 EF-Tu.GTP.thr1-tRNA + 5 EF-Tu.GTP.thr2-tRNA + 20 EF-Tu.GTP.thr3-tRNA + 15 EF-Tu.GTP.trpT-tRNA + 30 EF-Tu.GTP.tyr1-tRNA + 20 EF-Tu.GTP.val1-tRNA + 5 EF-Tu.GTP.val2-tRNA + 10 EF-Tu.GTP.val3-tRNA + 4550 mg2 + rib_ini_b1921_5 -> rib_70_elo1_b1921_5_cplx. tl_elo_b1921_5_rib1, no gene assigned.
- 905 H2O + rib_70_elo1_b1921_5_cplx -> 905 EF-G.GDP + 905 EF-Tu.GDP + 20 ala1_tRNA + 5 ala2_tRNA + 60 arg1_tRNA + 10 argU_tRNA + 10 argX_tRNA + 30 asn1_tRNA + 60 asp1_tRNA + 30 cysT_tRNA + 5 fmet_tRNA + 35 gln1_tRNA + 35 gln2_tRNA + 40 glu1_tRNA + 30 gly1_tRNA + 5 glyU_tRNA + 1810 H+ + 40 hisR_tRNA + 40 ile1_tRNA + 10 ile2_tRNA + 30 leu1_tRNA + 15 leu2_tRNA + 40 leuU_tRNA + 5 leuW_tRNA + 25 leuZ_tRNA + 55 lys1_tRNA + 10 met1_tRNA + 4550 mg2 + 40 phe1_tRNA + 1810 Phosphate + 5 pro1_tRNA + 5 pro2_tRNA + 5 proL_tRNA + 10 proM_tRNA + rib_70_elo2_b1921_5_cplx + 20 ser1_tRNA + 10 ser2_tRNA + 5 serT_tRNA + 30 serV_tRNA + 35 thr1_tRNA + 5 thr2_tRNA + 20 thr3_tRNA + 15 trpT_tRNA + 25 tyr1_tRNA + 20 val1_tRNA + 5 val2_tRNA + 10 val3_tRNA. tl_elo_b1921_5_rib2, no gene assigned.
- 3332 EF-G.GTP + 182 EF-Tu.GTP.ala1-tRNA + 70 EF-Tu.GTP.ala2-tRNA + 294 EF-Tu.GTP.arg1-tRNA + 42 EF-Tu.GTP.argX-tRNA + 126 EF-Tu.GTP.asn1-tRNA + 196 EF-Tu.GTP.asp1-tRNA + 168 EF-Tu.GTP.gln1-tRNA + 70 EF-Tu.GTP.gln2-tRNA + 350 EF-Tu.GTP.glu1-tRNA + 112 EF-Tu.GTP.gly1-tRNA + 14 EF-Tu.GTP.glyT-tRNA + 56 EF-Tu.GTP.glyU-tRNA + 70 EF-Tu.GTP.hisR-tRNA + 112 EF-Tu.GTP.ile1-tRNA + 14 EF-Tu.GTP.ile2-tRNA + 196 EF-Tu.GTP.leu1-tRNA + 42 EF-Tu.GTP.leu2-tRNA + 126 EF-Tu.GTP.leuU-tRNA + 56 EF-Tu.GTP.leuW-tRNA + 84 EF-Tu.GTP.leuZ-tRNA + 84 EF-Tu.GTP.lys1-tRNA + 56 EF-Tu.GTP.met1-tRNA + 28 EF-Tu.GTP.phe1-tRNA + 56 EF-Tu.GTP.pro1-tRNA + 14 EF-Tu.GTP.proL-tRNA + 14 EF-Tu.GTP.ser1-tRNA + 28 EF-Tu.GTP.ser3-tRNA + 14 EF-Tu.GTP.serT-tRNA + 112 EF-Tu.GTP.serV-tRNA + 42 EF-Tu.GTP.thr1-tRNA + 56 EF-Tu.GTP.thr2-tRNA + 42 EF-Tu.GTP.thr3-tRNA + 14 EF-Tu.GTP.thrU-tRNA + 42 EF-Tu.GTP.trpT-tRNA + 112 EF-Tu.GTP.tyr1-tRNA + 154 EF-Tu.GTP.val1-tRNA + 56 EF-Tu.GTP.val2-tRNA + 28 EF-Tu.GTP.val3-tRNA + 16660 mg2 + rib_ini_b1922_14 -> rib_70_elo1_b1922_14_cplx. tl_elo_b1922_14_rib1, no gene assigned.
- 3318 H2O + rib_70_elo1_b1922_14_cplx -> 3318 EF-G.GDP + 3318 EF-Tu.GDP + 182 ala1_tRNA + 70 ala2_tRNA + 294 arg1_tRNA + 42 argX_tRNA + 126 asn1_tRNA + 196 asp1_tRNA + 14 fmet_tRNA + 168 gln1_tRNA + 70 gln2_tRNA + 350 glu1_tRNA + 112 gly1_tRNA + 14 glyT_tRNA + 56 glyU_tRNA + 6636 H+ + 70 hisR_tRNA + 112 ile1_tRNA + 14 ile2_tRNA + 196 leu1_tRNA + 42 leu2_tRNA + 126 leuU_tRNA + 56 leuW_tRNA + 70 leuZ_tRNA + 84 lys1_tRNA + 56 met1_tRNA + 16660 mg2 + 28 phe1_tRNA + 6636 Phosphate + 56 pro1_tRNA + 14 proL_tRNA + rib_70_elo2_b1922_14_cplx + 14 ser1_tRNA + 28 ser3_tRNA + 14 serT_tRNA + 112 serV_tRNA + 42 thr1_tRNA + 56 thr2_tRNA + 42 thr3_tRNA + 14 thrU_tRNA + 42 trpT_tRNA + 112 tyr1_tRNA + 154 val1_tRNA + 56 val2_tRNA + 28 val3_tRNA. tl_elo_b1922_14_rib2, no gene assigned.
- 238 EF-G.GTP + 13 EF-Tu.GTP.ala1-tRNA + 5 EF-Tu.GTP.ala2-tRNA + 21 EF-Tu.GTP.arg1-tRNA + 3 EF-Tu.GTP.argX-tRNA + 9 EF-Tu.GTP.asn1-tRNA + 14 EF-Tu.GTP.asp1-tRNA + 12 EF-Tu.GTP.gln1-tRNA + 5 EF-Tu.GTP.gln2-tRNA + 25 EF-Tu.GTP.glu1-tRNA + 8 EF-Tu.GTP.gly1-tRNA + EF-Tu.GTP.glyT-tRNA + 4 EF-Tu.GTP.glyU-tRNA + 5 EF-Tu.GTP.hisR-tRNA + 8 EF-Tu.GTP.ile1-tRNA + EF-Tu.GTP.ile2-tRNA + 14 EF-Tu.GTP.leu1-tRNA + 3 EF-Tu.GTP.leu2-tRNA + 9 EF-Tu.GTP.leuU-tRNA + 4 EF-Tu.GTP.leuW-tRNA + 6 EF-Tu.GTP.leuZ-tRNA + 6 EF-Tu.GTP.lys1-tRNA + 4 EF-Tu.GTP.met1-tRNA + 2 EF-Tu.GTP.phe1-tRNA + 4 EF-Tu.GTP.pro1-tRNA + EF-Tu.GTP.proL-tRNA + EF-Tu.GTP.ser1-tRNA + 2 EF-Tu.GTP.ser3-tRNA + EF-Tu.GTP.serT-tRNA + 8 EF-Tu.GTP.serV-tRNA + 3 EF-Tu.GTP.thr1-tRNA + 4 EF-Tu.GTP.thr2-tRNA + 3 EF-Tu.GTP.thr3-tRNA + EF-Tu.GTP.thrU-tRNA + 3 EF-Tu.GTP.trpT-tRNA + 8 EF-Tu.GTP.tyr1-tRNA + 11 EF-Tu.GTP.val1-tRNA + 4 EF-Tu.GTP.val2-tRNA + 2 EF-Tu.GTP.val3-tRNA + 1190 mg2 + rib_ini_b1922_1 -> rib_70_elo1_b1922_1_cplx. tl_elo_b1922_1_rib1, no gene assigned.
- 237 H2O + rib_70_elo1_b1922_1_cplx -> 237 EF-G.GDP + 237 EF-Tu.GDP + 13 ala1_tRNA + 5 ala2_tRNA + 21 arg1_tRNA + 3 argX_tRNA + 9 asn1_tRNA + 14 asp1_tRNA + fmet_tRNA + 12 gln1_tRNA + 5 gln2_tRNA + 25 glu1_tRNA + 8 gly1_tRNA + glyT_tRNA + 4 glyU_tRNA + 474 H+ + 5 hisR_tRNA + 8 ile1_tRNA + ile2_tRNA + 14 leu1_tRNA + 3 leu2_tRNA + 9 leuU_tRNA + 4 leuW_tRNA + 5 leuZ_tRNA + 6 lys1_tRNA + 4 met1_tRNA + 1190 mg2 + 2 phe1_tRNA + 474 Phosphate + 4 pro1_tRNA + proL_tRNA + rib_70_elo2_b1922_1_cplx + ser1_tRNA + 2 ser3_tRNA + serT_tRNA + 8 serV_tRNA + 3 thr1_tRNA + 4 thr2_tRNA + 3 thr3_tRNA + thrU_tRNA + 3 trpT_tRNA + 8 tyr1_tRNA + 11 val1_tRNA + 4 val2_tRNA + 2 val3_tRNA. tl_elo_b1922_1_rib2, no gene assigned.
- 1666 EF-G.GTP + 91 EF-Tu.GTP.ala1-tRNA + 35 EF-Tu.GTP.ala2-tRNA + 147 EF-Tu.GTP.arg1-tRNA + 21 EF-Tu.GTP.argX-tRNA + 63 EF-Tu.GTP.asn1-tRNA + 98 EF-Tu.GTP.asp1-tRNA + 84 EF-Tu.GTP.gln1-tRNA + 35 EF-Tu.GTP.gln2-tRNA + 175 EF-Tu.GTP.glu1-tRNA + 56 EF-Tu.GTP.gly1-tRNA + 7 EF-Tu.GTP.glyT-tRNA + 28 EF-Tu.GTP.glyU-tRNA + 35 EF-Tu.GTP.hisR-tRNA + 56 EF-Tu.GTP.ile1-tRNA + 7 EF-Tu.GTP.ile2-tRNA + 98 EF-Tu.GTP.leu1-tRNA + 21 EF-Tu.GTP.leu2-tRNA + 63 EF-Tu.GTP.leuU-tRNA + 28 EF-Tu.GTP.leuW-tRNA + 42 EF-Tu.GTP.leuZ-tRNA + 42 EF-Tu.GTP.lys1-tRNA + 28 EF-Tu.GTP.met1-tRNA + 14 EF-Tu.GTP.phe1-tRNA + 28 EF-Tu.GTP.pro1-tRNA + 7 EF-Tu.GTP.proL-tRNA + 7 EF-Tu.GTP.ser1-tRNA + 14 EF-Tu.GTP.ser3-tRNA + 7 EF-Tu.GTP.serT-tRNA + 56 EF-Tu.GTP.serV-tRNA + 21 EF-Tu.GTP.thr1-tRNA + 28 EF-Tu.GTP.thr2-tRNA + 21 EF-Tu.GTP.thr3-tRNA + 7 EF-Tu.GTP.thrU-tRNA + 21 EF-Tu.GTP.trpT-tRNA + 56 EF-Tu.GTP.tyr1-tRNA + 77 EF-Tu.GTP.val1-tRNA + 28 EF-Tu.GTP.val2-tRNA + 14 EF-Tu.GTP.val3-tRNA + 8330 mg2 + rib_ini_b1922_7 -> rib_70_elo1_b1922_7_cplx. tl_elo_b1922_7_rib1, no gene assigned.
- 1659 H2O + rib_70_elo1_b1922_7_cplx -> 1659 EF-G.GDP + 1659 EF-Tu.GDP + 91 ala1_tRNA + 35 ala2_tRNA + 147 arg1_tRNA + 21 argX_tRNA + 63 asn1_tRNA + 98 asp1_tRNA + 7 fmet_tRNA + 84 gln1_tRNA + 35 gln2_tRNA + 175 glu1_tRNA + 56 gly1_tRNA + 7 glyT_tRNA + 28 glyU_tRNA + 3318 H+ + 35 hisR_tRNA + 56 ile1_tRNA + 7 ile2_tRNA + 98 leu1_tRNA + 21 leu2_tRNA + 63 leuU_tRNA + 28 leuW_tRNA + 35 leuZ_tRNA + 42 lys1_tRNA + 28 met1_tRNA + 8330 mg2 + 14 phe1_tRNA + 3318 Phosphate + 28 pro1_tRNA + 7 proL_tRNA + rib_70_elo2_b1922_7_cplx + 7 ser1_tRNA + 14 ser3_tRNA + 7 serT_tRNA + 56 serV_tRNA + 21 thr1_tRNA + 28 thr2_tRNA + 21 thr3_tRNA + 7 thrU_tRNA + 21 trpT_tRNA + 56 tyr1_tRNA + 77 val1_tRNA + 28 val2_tRNA + 14 val3_tRNA. tl_elo_b1922_7_rib2, no gene assigned.
- 6916 EF-G.GTP + 238 EF-Tu.GTP.ala1-tRNA + 238 EF-Tu.GTP.ala2-tRNA + 238 EF-Tu.GTP.arg1-tRNA + 14 EF-Tu.GTP.argU-tRNA + 28 EF-Tu.GTP.argX-tRNA + 294 EF-Tu.GTP.asn1-tRNA + 616 EF-Tu.GTP.asp1-tRNA + 98 EF-Tu.GTP.cysT-tRNA + 154 EF-Tu.GTP.gln1-tRNA + 154 EF-Tu.GTP.gln2-tRNA + 560 EF-Tu.GTP.glu1-tRNA + 462 EF-Tu.GTP.gly1-tRNA + 14 EF-Tu.GTP.glyT-tRNA + 84 EF-Tu.GTP.glyU-tRNA + 196 EF-Tu.GTP.hisR-tRNA + 392 EF-Tu.GTP.ile1-tRNA + 28 EF-Tu.GTP.ile2-tRNA + 196 EF-Tu.GTP.leu1-tRNA + 70 EF-Tu.GTP.leu2-tRNA + 98 EF-Tu.GTP.leuU-tRNA + 112 EF-Tu.GTP.leuZ-tRNA + 280 EF-Tu.GTP.lys1-tRNA + 140 EF-Tu.GTP.met1-tRNA + 392 EF-Tu.GTP.phe1-tRNA + 154 EF-Tu.GTP.pro1-tRNA + 70 EF-Tu.GTP.pro2-tRNA + 56 EF-Tu.GTP.proL-tRNA + 42 EF-Tu.GTP.proM-tRNA + 14 EF-Tu.GTP.ser1-tRNA + 98 EF-Tu.GTP.ser3-tRNA + 84 EF-Tu.GTP.serV-tRNA + 140 EF-Tu.GTP.thr1-tRNA + 14 EF-Tu.GTP.thr2-tRNA + 140 EF-Tu.GTP.thr3-tRNA + 14 EF-Tu.GTP.thrU-tRNA + 196 EF-Tu.GTP.trpT-tRNA + 308 EF-Tu.GTP.tyr1-tRNA + 280 EF-Tu.GTP.val1-tRNA + 112 EF-Tu.GTP.val2-tRNA + 98 EF-Tu.GTP.val3-tRNA + 34580 mg2 + rib_ini_b1927_14 -> rib_70_elo1_b1927_14_cplx. tl_elo_b1927_14_rib1, no gene assigned.
- 6902 H2O + rib_70_elo1_b1927_14_cplx -> 6902 EF-G.GDP + 6902 EF-Tu.GDP + 238 ala1_tRNA + 238 ala2_tRNA + 238 arg1_tRNA + 14 argU_tRNA + 28 argX_tRNA + 294 asn1_tRNA + 616 asp1_tRNA + 98 cysT_tRNA + 14 fmet_tRNA + 154 gln1_tRNA + 154 gln2_tRNA + 560 glu1_tRNA + 462 gly1_tRNA + 14 glyT_tRNA + 84 glyU_tRNA + 13804 H+ + 196 hisR_tRNA + 378 ile1_tRNA + 28 ile2_tRNA + 196 leu1_tRNA + 70 leu2_tRNA + 98 leuU_tRNA + 112 leuZ_tRNA + 280 lys1_tRNA + 140 met1_tRNA + 34580 mg2 + 392 phe1_tRNA + 13804 Phosphate + 154 pro1_tRNA + 70 pro2_tRNA + 56 proL_tRNA + 42 proM_tRNA + rib_70_elo2_b1927_14_cplx + 14 ser1_tRNA + 98 ser3_tRNA + 84 serV_tRNA + 140 thr1_tRNA + 14 thr2_tRNA + 140 thr3_tRNA + 14 thrU_tRNA + 196 trpT_tRNA + 308 tyr1_tRNA + 280 val1_tRNA + 112 val2_tRNA + 98 val3_tRNA. tl_elo_b1927_14_rib2, no gene assigned.
- 494 EF-G.GTP + 17 EF-Tu.GTP.ala1-tRNA + 17 EF-Tu.GTP.ala2-tRNA + 17 EF-Tu.GTP.arg1-tRNA + EF-Tu.GTP.argU-tRNA + 2 EF-Tu.GTP.argX-tRNA + 21 EF-Tu.GTP.asn1-tRNA + 44 EF-Tu.GTP.asp1-tRNA + 7 EF-Tu.GTP.cysT-tRNA + 11 EF-Tu.GTP.gln1-tRNA + 11 EF-Tu.GTP.gln2-tRNA + 40 EF-Tu.GTP.glu1-tRNA + 33 EF-Tu.GTP.gly1-tRNA + EF-Tu.GTP.glyT-tRNA + 6 EF-Tu.GTP.glyU-tRNA + 14 EF-Tu.GTP.hisR-tRNA + 28 EF-Tu.GTP.ile1-tRNA + 2 EF-Tu.GTP.ile2-tRNA + 14 EF-Tu.GTP.leu1-tRNA + 5 EF-Tu.GTP.leu2-tRNA + 7 EF-Tu.GTP.leuU-tRNA + 8 EF-Tu.GTP.leuZ-tRNA + 20 EF-Tu.GTP.lys1-tRNA + 10 EF-Tu.GTP.met1-tRNA + 28 EF-Tu.GTP.phe1-tRNA + 11 EF-Tu.GTP.pro1-tRNA + 5 EF-Tu.GTP.pro2-tRNA + 4 EF-Tu.GTP.proL-tRNA + 3 EF-Tu.GTP.proM-tRNA + EF-Tu.GTP.ser1-tRNA + 7 EF-Tu.GTP.ser3-tRNA + 6 EF-Tu.GTP.serV-tRNA + 10 EF-Tu.GTP.thr1-tRNA + EF-Tu.GTP.thr2-tRNA + 10 EF-Tu.GTP.thr3-tRNA + EF-Tu.GTP.thrU-tRNA + 14 EF-Tu.GTP.trpT-tRNA + 22 EF-Tu.GTP.tyr1-tRNA + 20 EF-Tu.GTP.val1-tRNA + 8 EF-Tu.GTP.val2-tRNA + 7 EF-Tu.GTP.val3-tRNA + 2470 mg2 + rib_ini_b1927_1 -> rib_70_elo1_b1927_1_cplx. tl_elo_b1927_1_rib1, no gene assigned.
- 493 H2O + rib_70_elo1_b1927_1_cplx -> 493 EF-G.GDP + 493 EF-Tu.GDP + 17 ala1_tRNA + 17 ala2_tRNA + 17 arg1_tRNA + argU_tRNA + 2 argX_tRNA + 21 asn1_tRNA + 44 asp1_tRNA + 7 cysT_tRNA + fmet_tRNA + 11 gln1_tRNA + 11 gln2_tRNA + 40 glu1_tRNA + 33 gly1_tRNA + glyT_tRNA + 6 glyU_tRNA + 986 H+ + 14 hisR_tRNA + 27 ile1_tRNA + 2 ile2_tRNA + 14 leu1_tRNA + 5 leu2_tRNA + 7 leuU_tRNA + 8 leuZ_tRNA + 20 lys1_tRNA + 10 met1_tRNA + 2470 mg2 + 28 phe1_tRNA + 986 Phosphate + 11 pro1_tRNA + 5 pro2_tRNA + 4 proL_tRNA + 3 proM_tRNA + rib_70_elo2_b1927_1_cplx + ser1_tRNA + 7 ser3_tRNA + 6 serV_tRNA + 10 thr1_tRNA + thr2_tRNA + 10 thr3_tRNA + thrU_tRNA + 14 trpT_tRNA + 22 tyr1_tRNA + 20 val1_tRNA + 8 val2_tRNA + 7 val3_tRNA. tl_elo_b1927_1_rib2, no gene assigned.